One subsystem of AGORA2 Escherichia coli O104 H4 str Ec11 9941, a genome-scale metabolic model of Escherichia coli O104 H4 str Ec11 9941, version 2.01: 17 reactions and 18 genes.

reaction | equation | compartment | EC | gene rule | PMID
ATP phosphoribosyltransferase | ATP + 5-Phospho-alpha-D-ribose 1-diphosphate → Diphosphate + 1-(5-Phosphoribosyl)-ATP | cytosol | 2.4.2.17 | 1240759.3.241_1.peg | -
phosphoribosyl-ATP pyrophosphatase | H2O + 1-(5-Phosphoribosyl)-ATP → H+ + Diphosphate + 1-(5-Phosphoribosyl)-AMP | cytosol | 3.6.1.31 | 1240759.3.248_5_4.peg | -
phosphoribosyl-AMP cyclohydrolase | H2O + 1-(5-Phosphoribosyl)-AMP → 1-(5-Phosphoribosyl)-5-[(5-phosphoribosylamino)methylideneamino]imidazole-4-carboxamide | cytosol | 3.5.4.19 | 1240759.3.248_5_4.peg | -
1-(5-phosphoribosyl)-5-[(5-phosphoribosylamino)methylideneamino)imidazole-4-carboxamide isomerase | 1-(5-Phosphoribosyl)-5-[(5-phosphoribosylamino)methylideneamino]imidazole-4-carboxamide ⇌ 5-[(5-phospho-1-deoxyribulos-1-ylamino)methylideneamino]-1-(5-phosphoribosyl)imidazole-4-carboxamide | cytosol | 5.3.1.16 | 1240759.3.246_6.peg | -
Imidazole-glycerol-3-phosphate synthase | L-glutamine + 5-[(5-phospho-1-deoxyribulos-1-ylamino)methylideneamino]-1-(5-phosphoribosyl)imidazole-4-carboxamide → 5-Amino-1-(5-Phospho-D-ribosyl)imidazole-4-carboxamide + D-erythro-1-(Imidazol-4-yl)glycerol 3-phosphate + L-glutamate + H+ | cytosol | 2.4.2.- | 1240759.3.245_7.peg | -
imidazoleglycerol-phosphate dehydratase | D-erythro-1-(Imidazol-4-yl)glycerol 3-phosphate → H2O + 3-(Imidazol-4-yl)-2-oxopropyl phosphate | cytosol | 4.2.1.19 | 1240759.3.244_11_8.peg | -
Histidinol-phosphate aminotransferase (EC 2.6.1.9) | 2-Oxoglutarate + L-Histidinol phosphate ⇌ L-glutamate + 3-(Imidazol-4-yl)-2-oxopropyl phosphate | cytosol | 2.6.1.9 | 1240759.3.243_9.peg | -
histidinol-phosphatase | H2O + L-Histidinol phosphate → L-Histidinol + phosphate | cytosol | 3.1.3.15 | 1240759.3.244_11_8.peg | -
histidinol dehydrogenase | H2O + L-Histidinol + 2 NAD+ → 3 H+ + L-histidine + 2 NADH | cytosol | 1.1.1.23 | 1240759.3.242_15.peg | -
Histidine Decarboxylase | H+ + L-histidine → CO2 + Histamine | cytosol | 4.1.1.22, 4.1.1.28 | WP_001005579.1 or AK817_RS12070 | -
L-histidinol:NAD+ oxidoreductase | L-Histidinol + NAD+ ⇌ H+ + L-Histidinal + NADH | cytosol | - | (WP_001386882.1 or AK817_RS01265) or (AK817_RS01265 or WP_001386882.1) | -
L-histidinal:NAD+ oxidoreductase | H2O + L-Histidinal + NAD+ → 2 H+ + L-histidine + NADH | cytosol | - | (AK817_RS01265 or WP_001386882.1) or (WP_001386882.1 or AK817_RS01265) | -
Imidazole Acetaldeyde Dehydrogenase | H2O + imidazole-4-acetaldehyde + NAD+ → 2 H+ + imidazol-4-ylacetate + NADH | cytosol | 1.2.1.3 | WP_001075711.1 or WP_000153502.1 or WP_000183978.1 | -
iad[c] amidohydrolase | H2O + Indole-3-acetamide → indole-3-acetate + Ammonium | cytosol | 3.5.1.4 | AK817_RS16305 | -
Imidazolonepropionase | 4-Imidazolone-5-propanoate + H2O → N-Formimidoyl-L-glutamate + H+ | cytosol | 3.5.2.7 | WP_071527772.1 | -
formimidoylglutamase | N-Formimidoyl-L-glutamate + H2O + H+ → Formamide + L-glutamate | cytosol | 3.5.3.8 | AK817_RS12330 | -
N-Formyl-L-aspartate amidohydrolase | H2O + N-Formyl-L-aspartate ⇌ L-aspartate + Formate | cytosol | - | AK817_RS25945 | -

Genes: 1240759.3.241_1.peg, AK817_RS12330, WP_001005579.1, AK817_RS12070, 1240759.3.242_15.peg, WP_001386882.1, AK817_RS01265, 1240759.3.244_11_8.peg, 1240759.3.243_9.peg, 1240759.3.245_7.peg, WP_001075711.1, WP_000153502.1, WP_000183978.1, AK817_RS16305, WP_071527772.1, AK817_RS25945, 1240759.3.248_5_4.peg, 1240759.3.246_6.peg

Subsystem: Histidine metabolism